Butanoate metabolism in Odoribacter laneus YIT 12061
Subsystem of EMBL GEMs Odoribacter laneus YIT 12061, a genome-scale metabolic model of Odoribacter laneus YIT 12061. It holds 3 reactions and 2 genes.
The model file names no subsystems; reactions are grouped by the subsystem or pathway that their identifiers have in BiGG, VMH, KEGG or MetaCyc, so a group may be only a fragment of its pathway.

- ATP + Butyrate (n-C4:0) -> ADP + Butanoyl phosphate in the cytosol. Butyrate kinase (EC 2.7.2.7), encoded by buk.
- Butanoyl-CoA + Phosphate <-> CoA + Butanoyl phosphate in the cytosol. Phosphate butyryltransferase (EC 2.3.1.19), encoded by HMPREF9449_RS04285.
- CO2 + H2O <-> H+ + Bicarbonate in the cytosol. HCO3 equilibration reaction (EC 4.2.1.1), spontaneous (no gene).

Genes: buk, HMPREF9449_RS04285